Pathway: Biosynthesis of secondary metabolites - Nitrobacter vulgaris MLSD-S22
KEGG pathway nvb01110
Organism: Nitrobacter vulgaris MLSD-S22
Projected from a reference pathway through KEGG orthologs, so not all of it need apply to this organism.
Only part of this genome's gene assignments is listed here.
Class: Pathway map

Reactions
* Pyruvate <=> (S)-2-Acetolactate. (S)-2-Acetolactate + CO2 <=> 2 Pyruvate (R00226, EC 2.2.1.6). Catalysed by acetolactate synthase I/III small subunit: ilvN (ACS5HD_18020).
* 2-Oxobutanoate <=> (S)-2-Aceto-2-hydroxybutanoate. Pyruvate + 2-Oxobutanoate <=> (S)-2-Aceto-2-hydroxybutanoate + CO2 (R08648, EC 2.2.1.6). Catalysed by acetolactate synthase I/III small subunit: ilvN.
* L-Glutamate <=> L-Glutamyl-tRNA(Glu). tRNA(Glu) + L-Glutamate + ATP <=> L-Glutamyl-tRNA(Glu) + Diphosphate + AMP (R05578, EC 6.1.1.17). Catalysed by glutamyl-tRNA synthetase: gltX (ACS5HD_15170).
* Coproporphyrinogen III <=> Protoporphyrinogen IX. Coproporphyrinogen III + Oxygen <=> Protoporphyrinogen IX + 2 CO2 + 2 H2O (R03220, EC 1.3.3.3). Catalysed by coproporphyrinogen III oxidase: hemF (ACS5HD_19395).
* Glycine <=> Ammonia. Glycine + Tetrahydrofolate + NAD+ <=> 5,10-Methylenetetrahydrofolate + Ammonia + CO2 + NADH + H+ (R01221, EC 1.4.1.27). Catalysed by dihydrolipoyl dehydrogenase: lpdA (ACS5HD_06865), lpdA (ACS5HD_14860); glycine cleavage system T protein (aminomethyltransferase): gcvT (ACS5HD_11660).
* GTP <=> 2,5-Diamino-6-(5-phospho-D-ribosylamino)pyrimidin-4(3H)-one. GTP + 4 H2O <=> Formate + 2,5-Diamino-6-(5-phospho-D-ribosylamino)pyrimidin-4(3H)-one + 2 Orthophosphate (R00425, EC 3.5.4.25). Catalysed by 3,4-dihydroxy 2-butanone 4-phosphate synthase / GTP cyclohydrolase II: ribB (ACS5HD_07850).
* D-Ribulose 5-phosphate <=> L-3,4-Dihydroxybutan-2-one 4-phosphate. D-Ribulose 5-phosphate <=> L-3,4-Dihydroxybutan-2-one 4-phosphate + Formate (R07281, EC 4.1.99.12). Catalysed by 3,4-dihydroxy 2-butanone 4-phosphate synthase / GTP cyclohydrolase II: ribB.
* 1-Deoxy-D-xylulose 5-phosphate <=> 2-C-Methyl-D-erythritol 4-phosphate. 2-C-Methyl-D-erythritol 4-phosphate + NADP+ <=> 1-Deoxy-D-xylulose 5-phosphate + NADPH + H+ (R05688, EC 1.1.1.267). Catalysed by 1-deoxy-D-xylulose-5-phosphate reductoisomerase: dxr (ACS5HD_15215).
* 2-C-Methyl-D-erythritol 2,4-cyclodiphosphate <=> 1-Hydroxy-2-methyl-2-butenyl 4-diphosphate. 2-C-Methyl-D-erythritol 2,4-cyclodiphosphate + 2 Reduced ferredoxin <=> 1-Hydroxy-2-methyl-2-butenyl 4-diphosphate + H2O + 2 Oxidized ferredoxin (R08689, EC 1.17.7.1). Catalysed by (E)-4-hydroxy-3-methylbut-2-enyl-diphosphate synthase: ispG (ACS5HD_07225).
* 2-C-Methyl-D-erythritol 2,4-cyclodiphosphate <=> 1-Hydroxy-2-methyl-2-butenyl 4-diphosphate. 1-Hydroxy-2-methyl-2-butenyl 4-diphosphate + H2O + Oxidized flavodoxin <=> 2-C-Methyl-D-erythritol 2,4-cyclodiphosphate + Reduced flavodoxin (R10859, EC 1.17.7.3). Catalysed by (E)-4-hydroxy-3-methylbut-2-enyl-diphosphate synthase: ispG.
* L-Methionine <=> S-Adenosyl-L-methionine. Orthophosphate + Diphosphate + S-Adenosyl-L-methionine <=> ATP + L-Methionine + H2O (R00177, EC 2.5.1.6). Catalysed by S-adenosylmethionine synthetase: metK (ACS5HD_18180).
* (2S,4S)-4-Hydroxy-2,3,4,5-tetrahydrodipicolinate <=> 2,3,4,5-Tetrahydrodipicolinate. 2,3,4,5-Tetrahydrodipicolinate + NAD+ + H2O <=> (2S,4S)-4-Hydroxy-2,3,4,5-tetrahydrodipicolinate + NADH + H+ (R04198, EC 1.17.1.8). Catalysed by 4-hydroxy-tetrahydrodipicolinate reductase: dapB (ACS5HD_03915).
* (2S,4S)-4-Hydroxy-2,3,4,5-tetrahydrodipicolinate <=> 2,3,4,5-Tetrahydrodipicolinate. 2,3,4,5-Tetrahydrodipicolinate + NADP+ + H2O <=> (2S,4S)-4-Hydroxy-2,3,4,5-tetrahydrodipicolinate + NADPH + H+ (R04199, EC 1.17.1.8). Catalysed by 4-hydroxy-tetrahydrodipicolinate reductase: dapB.
* LL-2,6-Diaminoheptanedioate <=> meso-2,6-Diaminoheptanedioate (R02735, EC 5.1.1.7). Catalysed by diaminopimelate epimerase: dapF (ACS5HD_20200).
* 2-Dehydro-3-deoxy-D-arabino-heptonate 7-phosphate <=> 3-Dehydroquinate. 2-Dehydro-3-deoxy-D-arabino-heptonate 7-phosphate <=> 3-Dehydroquinate + Orthophosphate (R03083, EC 4.2.3.4). Catalysed by 3-dehydroquinate synthase: aroB (ACS5HD_05900).
* L-Serine <=> O-Acetyl-L-serine. L-Serine + Acetyl-CoA <=> O-Acetyl-L-serine + CoA (R00586, EC 2.3.1.30). Catalysed by serine O-acetyltransferase: cysE (ACS5HD_16450).
* L-Glutamine <=> Carbamoyl phosphate. 2 ATP + L-Glutamine + HCO3- + H2O <=> 2 ADP + Orthophosphate + L-Glutamate + Carbamoyl phosphate (R00575, EC 6.3.5.5). Catalysed by carbamoyl-phosphate synthase small subunit: carA (ACS5HD_18500).
* L-Glutamate + L-Cysteine => gamma-L-Glutamyl-L-cysteine. ATP + L-Glutamate + L-Cysteine <=> ADP + Orthophosphate + gamma-L-Glutamyl-L-cysteine (R00894, EC 6.3.2.2). Catalysed by glutamate---cysteine ligase: ACS5HD_03480.
* Acetyl-CoA <=> Malonyl-CoA. ATP + Acetyl-CoA + HCO3- <=> ADP + Orthophosphate + Malonyl-CoA (R00742, EC 6.4.1.2). Catalysed by acetyl-CoA carboxylase, biotin carboxylase subunit: accC (ACS5HD_14395); acetyl-CoA carboxylase carboxyl transferase subunit beta: accD (ACS5HD_04520).
* Acetate <=> Acetyl-CoA. ATP + Acetate + CoA <=> AMP + Diphosphate + Acetyl-CoA (R00235, EC 6.2.1.1). Catalysed by acetyl-CoA synthetase: acs (ACS5HD_06960).
* Pyruvate <=> Phosphoenolpyruvate. ATP + Pyruvate <=> ADP + Phosphoenolpyruvate (R00200, EC 2.7.1.40). Catalysed by pyruvate kinase: pyk (ACS5HD_10190).
* Pyruvate <=> Acetyl-CoA. Pyruvate + CoA + NAD+ <=> Acetyl-CoA + CO2 + NADH + H+ (R00209, EC 1.2.1.104). Catalysed by dihydrolipoyl dehydrogenase: lpdA.
* 2-Oxoglutarate <=> Succinyl-CoA. 2-Oxoglutarate + CoA + NAD+ <=> Succinyl-CoA + CO2 + NADH + H+ (R08549, EC 1.2.1.105). Catalysed by dihydrolipoyl dehydrogenase: lpdA; 2-oxoglutarate dehydrogenase E2 component (dihydrolipoamide succinyltransferase): odhB (ACS5HD_06875).
* L-Glutamate <=> 2-Oxoglutarate. 2 L-Glutamate + NADP+ <=> L-Glutamine + 2-Oxoglutarate + NADPH + H+ (R00114, EC 1.4.1.13). Catalysed by glutamate synthase (NADPH) large chain: gltB (ACS5HD_02535).
* N-Acetyl-L-glutamate <=> N-Acetyl-L-glutamate 5-phosphate. ATP + N-Acetyl-L-glutamate <=> ADP + N-Acetyl-L-glutamate 5-phosphate (R02649, EC 2.7.2.8). Catalysed by acetylglutamate kinase: argB (ACS5HD_02990).
* L-Serine <=> O-Phospho-L-serine. O-Phospho-L-serine + H2O <=> L-Serine + Orthophosphate (R00582, EC 3.1.3.3). Catalysed by phosphoserine phosphatase: serB (ACS5HD_18035).
* L-Cystathionine <=> L-Homocysteine. L-Cystathionine + H2O <=> L-Homocysteine + Ammonia + Pyruvate (R01286, EC 4.4.1.13). Catalysed by cysteine-S-conjugate beta-lyase: metC (ACS5HD_13170).
* Ammonia <=> L-Glutamine. L-Glutamine + H2O <=> L-Glutamate + Ammonia (R00256, EC 6.3.5.5). Catalysed by carbamoyl-phosphate synthase small subunit: carA.
* L-Proline <=> (S)-1-Pyrroline-5-carboxylate. L-Proline + Quinone <=> (S)-1-Pyrroline-5-carboxylate + Hydroquinone (R01253, EC 1.5.5.2). Catalysed by RHH-type transcriptional regulator, proline utilization regulon repressor / proline dehydrogenase / delta 1-pyrroline-5-carboxylate dehydrogenase: putA (ACS5HD_02895).
* N-Acetyl-L-glutamate 5-semialdehyde <=> N-Acetyl-L-glutamate 5-phosphate. N-Acetyl-L-glutamate 5-semialdehyde + Orthophosphate + NADP+ <=> N-Acetyl-L-glutamate 5-phosphate + NADPH + H+ (R03443, EC 1.2.1.38). Catalysed by N-acetyl-gamma-glutamyl-phosphate reductase: argC (ACS5HD_13675).
* L-Ornithine <=> Putrescine. L-Ornithine <=> Putrescine + CO2 (R00670, EC 4.1.1.17). Catalysed by ornithine decarboxylase: ACS5HD_09550.
* D-Fructose 6-phosphate <=> D-Fructose 1,6-bisphosphate. ATP + D-Fructose 6-phosphate <=> ADP + D-Fructose 1,6-bisphosphate (R00756, EC 2.7.1.11). Catalysed by ATP-dependent phosphofructokinase / diphosphate-dependent phosphofructokinase: ACS5HD_18340.
* D-Glyceraldehyde 3-phosphate <=> 3-Phospho-D-glyceroyl phosphate. D-Glyceraldehyde 3-phosphate + Orthophosphate + NAD+ <=> 3-Phospho-D-glyceroyl phosphate + NADH + H+ (R01061, EC 1.2.1.12). Catalysed by glyceraldehyde 3-phosphate dehydrogenase (phosphorylating): gap (ACS5HD_20005).
* D-Fructose 6-phosphate <=> D-Fructose 1,6-bisphosphate. Diphosphate + D-Fructose 6-phosphate <=> Orthophosphate + D-Fructose 1,6-bisphosphate (R00764, EC 2.7.1.90). Catalysed by ATP-dependent phosphofructokinase / diphosphate-dependent phosphofructokinase: ACS5HD_18340.
* 2-Oxoadipate <=> Glutaryl-CoA. 2-Oxoadipate + CoA + NAD+ <=> Glutaryl-CoA + CO2 + NADH + H+ (R01933, EC 1.2.1.-). Catalysed by dihydrolipoyl dehydrogenase: lpdA; 2-oxoglutarate dehydrogenase E2 component (dihydrolipoamide succinyltransferase): odhB.
* 6-Phospho-D-gluconate <=> D-Ribulose 5-phosphate. 6-Phospho-D-gluconate + NADP+ <=> D-Ribulose 5-phosphate + CO2 + NADPH + H+ (R01528, EC 1.1.1.44). Catalysed by 6-phosphogluconate dehydrogenase: gnd (ACS5HD_19490).
* 6-Phospho-D-gluconate <=> D-Ribulose 5-phosphate. 6-Phospho-D-gluconate + NAD+ <=> D-Ribulose 5-phosphate + CO2 + NADH + H+ (R10221, EC 1.1.1.343). Catalysed by 6-phosphogluconate dehydrogenase: gnd.
* Succinate <=> Succinyl-CoA. ATP + Succinate + CoA <=> ADP + Orthophosphate + Succinyl-CoA (R00405, EC 6.2.1.5). Catalysed by succinyl-CoA synthetase alpha subunit: sucD (ACS5HD_06885); succinyl-CoA synthetase beta subunit: sucC (ACS5HD_06890).
* IMP <=> 1-(5'-Phosphoribosyl)-5-formamido-4-imidazolecarboxamide. IMP + H2O <=> 1-(5'-Phosphoribosyl)-5-formamido-4-imidazolecarboxamide (R01127, EC 3.5.4.10). Catalysed by phosphoribosylaminoimidazolecarboxamide formyltransferase / IMP cyclohydrolase: purH (ACS5HD_03700).
* Sulfate <=> Adenylyl sulfate. ATP + Sulfate <=> Diphosphate + Adenylyl sulfate (R00529, EC 2.7.7.4). Catalysed by bifunctional enzyme CysN/CysC: cysC (ACS5HD_20150); sulfate adenylyltransferase subunit 2: cysD (ACS5HD_20145).
* 5-Phosphoribosylamine <=> 5-Phospho-alpha-D-ribose 1-diphosphate. 5-Phosphoribosylamine + Diphosphate + L-Glutamate <=> L-Glutamine + 5-Phospho-alpha-D-ribose 1-diphosphate + H2O (R01072, EC 2.4.2.14). Catalysed by amidophosphoribosyltransferase: purF (ACS5HD_15855).
* 5'-Phosphoribosyl-N-formylglycinamide <=> 2-(Formamido)-N1-(5'-phosphoribosyl)acetamidine. ATP + 5'-Phosphoribosyl-N-formylglycinamide + L-Glutamine + H2O <=> ADP + Orthophosphate + 2-(Formamido)-N1-(5'-phosphoribosyl)acetamidine + L-Glutamate (R04463, EC 6.3.5.3). Catalysed by phosphoribosylformylglycinamidine synthase subunit PurL: purL (ACS5HD_11725).
* 2-(Formamido)-N1-(5'-phosphoribosyl)acetamidine <=> Aminoimidazole ribotide. ATP + 2-(Formamido)-N1-(5'-phosphoribosyl)acetamidine <=> ADP + Orthophosphate + Aminoimidazole ribotide (R04208, EC 6.3.3.1). Catalysed by phosphoribosylformylglycinamidine cyclo-ligase: purM (ACS5HD_13355).
* 1-(5'-Phosphoribosyl)-5-amino-4-imidazolecarboxamide <=> 1-(5'-Phosphoribosyl)-5-formamido-4-imidazolecarboxamide. 10-Formyltetrahydrofolate + 1-(5'-Phosphoribosyl)-5-amino-4-imidazolecarboxamide <=> Tetrahydrofolate + 1-(5'-Phosphoribosyl)-5-formamido-4-imidazolecarboxamide (R04560, EC 2.1.2.3). Catalysed by phosphoribosylaminoimidazolecarboxamide formyltransferase / IMP cyclohydrolase: purH.
* UDP-glucose <=> D-Glucose 1-phosphate. UTP + D-Glucose 1-phosphate <=> Diphosphate + UDP-glucose (R00289, EC 2.7.7.9). Catalysed by UTP--glucose-1-phosphate uridylyltransferase: ACS5HD_02560.
* Enzyme N6-(dihydrolipoyl)lysine + NAD+ <=> Enzyme N6-(lipoyl)lysine + NADH + H+ (R07618, EC 1.8.1.4). Catalysed by dihydrolipoyl dehydrogenase: lpdA.

Other genes on the map
* ppdK (ACS5HD_19830): pyruvate, orthophosphate dikinase [K01006; EC 2.7.9.1]
